Organism: Rattus norvegicus
Category: Metabolic
Propagated by homology from PW019766

## Reactions among these elements
1. Dihydroxyacetone phosphate + NADH => Glycerol 3-phosphate + NAD; catalyst: Glycerol-3-phosphate dehydrogenase [NAD(+)], cytoplasmic
2. Eicosanoyl-CoA + Glycerol 3-phosphate => Coenzyme A + LysoPA(20:0/0:0); catalyst: Glycerol-3-phosphate acyltransferase (Gpat2)
3. LysoPA(20:0/0:0) + Pentadecanoyl-CoA => Coenzyme A + PA(20:0/15:0); catalyst: 1-Acyl-sn-glycerol-3-phosphate acyltransferase
4. PA(20:0/15:0) + Water => DG(20:0/15:0/0:0) + Phosphate; catalyst: Phosphatidate phosphatase
5. DG(20:0/15:0/0:0) + cis-Vaccenoyl-CoA => TG(20:0/15:0/18:1(11Z)) + Coenzyme A; catalyst: Diacylglycerol O-acyltransferase

## Proteins
Glycerol-3-phosphate dehydrogenase [NAD(+)], cytoplasmic (Gpd1, Q5I0F4)

## Metabolites
cis-Vaccenoyl-CoA; Coenzyme A; DG(20:0/15:0/0:0); Dihydroxyacetone phosphate; Eicosanoyl-CoA; Glycerol 3-phosphate; Hydrogen Ion; LysoPA(20:0/0:0); NAD; NADH; PA(20:0/15:0); Pentadecanoyl-CoA; Phosphate; TG(20:0/15:0/18:1(11Z)); Water

## Description
A triglyceride (TG, triacylglycerol, TAG, or triacylglyceride) is an ester derived from glycerol and three fatty acids. Triglycerides are the main constituents of body fat in humans and other animals, as well as vegetable fat. They are also present in the blood to enable the bidirectional transference of adipose fat and blood glucose from the liver, and are a major component of human skin oils. (Wikipedia) De novo biosynthesis of triglycerides is also known as the phosphatidic acid pathway, and it is mainly associated with the liver and adipose tissue. All membrane-localized enzymes are coloured dark green in the image. First, dihydroxyacetone phosphate (or glycerone phosphate) from glycolysis is used by the cytosolic enzyme glycerol-3-phosphate dehydrogenase [NAD(+)] to synthesize sn-glycerol 3-phosphate. Second, the mitochondrial outer membrane enzyme glycerol-3-phosphate acyltransferase esterifies an acyl-group to the sn-1 position of sn-glycerol 3-phosphate to form 1-acyl-sn-glycerol 3-phosphate (lysophosphatidic acid or LPA). The next three steps are localized to the endoplasmic reticulum membrane. The enzyme 1-acyl-sn-glycerol-3-phosphate acyltransferase converts LPA into phosphatidic acid (1,2-diacyl-sn-glycerol 3-phosphate) by esterifying an acyl-group to the sn-2 position of the glycerol backbone. Next, magnesium-dependent phosphatidate phosphatase catalyzes the conversion of phosphatidic acid into diacylglycerol. Last, the enzyme diacylglycerol O-acyltransferase synthesizes triacylglycerol from diacylglycerol and a fatty acyl-CoA.

Pathway: De Novo Triacylglycerol Biosynthesis TG(20:0/15:0/18:1(11Z)) (PW170537)